Cardiolipin Biosynthesis CL(15:0/20:0/a-25:0/a-25:0) (SMP0222179)

Organism: Homo sapiens
Category: Metabolite Pathway / Metabolic

Description
Cardiolipin (CL) is an important component of the inner mitochondrial membrane where it constitutes about 20% of the total lipid composition. It is essential for the optimal function of numerous enzymes that are involved in mitochondrial energy metabolism (Wikipedia). Cardiolipin biosynthesis occurs mainly in the mitochondria, but there also exists an alternative synthesis route for CDP-diacylglycerol that takes place in the endoplasmic reticulum. This second route may supplement this pathway. All membrane-localized enzymes are coloured dark green in the image. First, dihydroxyacetone phosphate (or glycerone phosphate) from glycolysis is used by the cytosolic enzyme glycerol-3-phosphate dehydrogenase [NAD(+)] to synthesize sn-glycerol 3-phosphate. Second, the mitochondrial outer membrane enzyme glycerol-3-phosphate acyltransferase esterifies an acyl-group to the sn-1 position of sn-glycerol 3-phosphate to form 1-acyl-sn-glycerol 3-phosphate (lysophosphatidic acid or LPA). Third, the enzyme 1-acyl-sn-glycerol-3-phosphate acyltransferase converts LPA into phosphatidic acid (PA or 1,2-diacyl-sn-glycerol 3-phosphate) by esterifying an acyl-group to the sn-2 position of the glycerol backbone. PA is then transferred to the inner mitochondrial membrane to continue cardiolipin synthesis. Fourth, magnesium-dependent phosphatidate cytidylyltransferase catalyzes the conversion of PA into CDP-diacylglycerol. Fifth, CDP-diacylglycerol--glycerol-3-phosphate 3-phosphatidyltransferase synthesizes phosphatidylglycerophosphate (PGP). Sixth, phosphatidylglycerophosphatase and protein-tyrosine phosphatase dephosphorylates PGP to form phosphatidylglycerol (PG). Last, cardiolipin synthase catalyzes the synthesis of cardiolipin by transferring a phosphatidyl group from a second CDP-diacylglycerol to PG. It requires a divalent metal cation cofactor.

Reactions among these elements
1. Dihydroxyacetone phosphate + NADH => Glycerol 3-phosphate + NAD; catalyst: Glycerol-3-phosphate dehydrogenase [NAD(+)], cytoplasmic (GPD1)
2. CDP-DG(15:0/15:0) + Glycerol 3-phosphate => PGP(15:0/15:0) + Cytidine monophosphate; catalyst: CDP-diacylglycerol--glycerol-3-phosphate 3-phosphatidyltransferase, mitochondrial

Proteins
Glycerol-3-phosphate dehydrogenase [NAD(+)], cytoplasmic (GPD1, P21695); 1-Acyl-sn-glycerol-3-phosphate acyltransferase epsilon (AGPAT5, Q9NUQ2); Phosphatidate cytidylyltransferase 2 (CDS2, O95674); CDP-diacylglycerol--glycerol-3-phosphate 3-phosphatidyltransferase, mitochondrial (PGS1, Q32NB8); Phosphatidylglycerophosphatase and protein-tyrosine phosphatase 1 (PTPMT1, Q8WUK0); Cardiolipin synthase (CRLS1, Q9UJA2); Glycerol-3-phosphate acyltransferase

Genes in the diagram
GPAM

Metabolites
CDP-DG(15:0/15:0); Coenzyme A; Cytidine monophosphate; Cytidine triphosphate; Dihydroxyacetone phosphate; Glycerol 3-phosphate; Hydrogen Ion; LysoPA(15:0/0:0); NAD; NADH; Oleoyl-CoA; PA(15:0/15:0); PG(16:0/16:0); PGP(15:0/15:0); Phosphate; Pyrophosphate; Tetradecanoyl-CoA ; Water

References
PMID 16678169, PMID 21173190, PMID 22409430, PMID 18238778, PMID 16460752, PMID 24549054, PMID 7772607, PMID 14702039, PMID 17974005